Lactobacillus acetotolerans strain UBA4886 (Tjmoutinho/Lactobacillus): Galactose metabolism
Organism: Lactobacillus acetotolerans
5 reactions and 5 genes.
The model file names no subsystems; reactions are grouped by the subsystem or pathway that their identifiers have in BiGG, VMH, KEGG or MetaCyc, so a group may be only a fragment of its pathway.

1. UTP:D-Tagatose 6-phosphate 1-phosphotransferase, EC 2.7.1.11
   UTP + D-Tagatose 6-phosphate <-> UDP + H+ + D-Tagatose 1,6-biphosphate  (cytosol)
   Genes: 1600_._16_._peg_._278 or 1600_._16_._peg_._279

2. CTP:D-Tagatose 6-phosphate 1-phosphotransferase, EC 2.7.1.11
   CTP + D-Tagatose 6-phosphate <-> H+ + CDP + D-Tagatose 1,6-biphosphate  (cytosol)
   Genes: 1600_._16_._peg_._278 or 1600_._16_._peg_._279

3. ATP:D-tagatose-6-phosphate 1-phosphotransferase, EC 2.7.1.11, 2.7.1.144, 2.7.1.56
   ATP + D-Tagatose 6-phosphate <-> ADP + H+ + D-Tagatose 1,6-biphosphate  (cytosol)
   Genes: 1600_._16_._peg_._505 or 1600_._16_._peg_._161 or (1600_._16_._peg_._278 or 1600_._16_._peg_._279)

4. ITP:D-Tagatose 6-phosphate 1-phosphotransferase, EC 2.7.1.11
   ITP + D-Tagatose 6-phosphate <-> H+ + IDP + D-Tagatose 1,6-biphosphate  (cytosol)
   Genes: 1600_._16_._peg_._278 or 1600_._16_._peg_._279

5. UTP:alpha-D-galactose-1-phosphate uridylyltransferase, EC 2.7.7.10
   UTP + D-Galactose 1-phosphate <-> PPi + UDP-galactose  (cytosol)
   Genes: 1600_._16_._peg_._352

Genes: 1600_._16_._peg_._278, 1600_._16_._peg_._279, 1600_._16_._peg_._505, 1600_._16_._peg_._161, 1600_._16_._peg_._352